One subsystem of iRC1080-Chapman2 (AaronGao95/MNA), a genome-scale metabolic model of an organism or community that the file does not name: 24 reactions and 21 genes.

1. citrate synthase, mitochondrial, EC 2.3.3.1, 2.3.3.16, 2.3.3.3
   Acetyl-CoA + H2O + Oxaloacetate -> Citrate + CoA + H+  (mitochondria)
   Genes: CRv4_Au5.s12.g3366.t1

2. Aconitate hydratase, mitochondrial, EC 4.2.1.3
   Citrate <-> Isocitrate  (mitochondria)
   Genes: CRv4_Au5.s1.g1822.t1

3. isocitrate dehydrogenase (NAD)
   Isocitrate + NAD+ -> 2-Oxoglutarate + CO2 + NADH  (mitochondria)
   Genes: CRv4_Au5.s17.g7620.t1

4. 2-oxoglutarate dehydrogenase E1 component
   2-Oxoglutarate + H+ + Lipoamide -> CO2 + S-Succinyldihydrolipoamide  (mitochondria)
   Genes: CRv4_Au5.s12.g3808.t1

5. 2-oxoglutarate dehydrogenase E2 component, EC 2.3.1.61
   CoA + H+ + S-Succinyldihydrolipoamide <-> Dihydrolipoamide + Succinyl-CoA  (mitochondria)
   Genes: CRv4_Au5.s7.g14309.t1

6. succinyl-CoA ligase (GDP-forming)
   CoA + GTP + Succinate <-> GDP + Phosphate + Succinyl-CoA  (mitochondria)
   Genes: CRv4_Au5.s17.g7113.t1 and CRv4_Au5.s3.g11021.t1

7. succinyl-CoA ligase (ADP-forming), EC 6.2.1.5
   ATP + CoA + H+ + Succinate <-> ADP + Phosphate + Succinyl-CoA  (mitochondria)
   Genes: CRv4_Au5.s17.g7113.t1 and CRv4_Au5.s3.g11021.t1

8. citrate synthase, glyoxysomal
   Acetyl-CoA + H2O + Oxaloacetate -> Citrate + CoA + H+  (glyoxysome)
   Genes: CRv4_Au5.s3.g10140.t1

9. Aconitate hydratase, glyoxysome, EC 4.2.1.3
   Citrate <-> Isocitrate  (glyoxysome)

10. Pyruvate carboxylase
   ATP + Bicarbonate + Pyruvate <-> ADP + H+ + Oxaloacetate + Phosphate  (cytosol)
   Genes: CRv4_Au5.s6.g12571.t1

11. citrate synthase, EC 2.3.3.1, 2.3.3.16, 2.3.3.3
   Acetyl-CoA + H2O + Oxaloacetate -> Citrate + CoA + H+  (cytosol)

12. aconitate hydratase, EC 4.2.1.3
   Citrate <-> Isocitrate  (cytosol)

13. isocitrate dehydrogenase (NADP)
   Isocitrate + NADP+ <-> 2-Oxoglutarate + CO2 + NADPH  (cytosol)
   Genes: CRv4_Au5.s4.g11563.t1

14. phosphoenolpyruvate carboxykinase, EC 4.1.1.49
   ATP + Oxaloacetate -> ADP + CO2 + Phosphoenolpyruvate  (cytosol)
   Genes: CRv4_Au5.s2.g9626.t1 or CRv4_Au5.s2.g9626.t1

15. malate dehydrogenase, chloroplast, EC 1.1.1.299, 1.1.1.37
   H+ + NADH + Oxaloacetate <-> L-Malate + NAD+  (chloroplast)
   Genes: CRv4_Au5.s3.g11041.t1 or CRv4_Au5.s9.g15688.t1

16. malate dehydrogenase, mitochondrial, EC 1.1.1.299, 1.1.1.37
   H+ + NADH + Oxaloacetate <-> L-Malate + NAD+  (mitochondria)
   Genes: CRv4_Au5.s2.g9718.t1

17. fumarate hydratase, EC 4.2.1.2
   Fumarate + H2O <-> L-Malate  (mitochondria)
   Genes: CRv4_Au5.s1.g1374.t1 or CRv4_Au5.s6.g12484.t1

18. malate dehydrogenase (NAD)
   H+ + NADH + Oxaloacetate <-> L-Malate + NAD+  (glyoxysome)
   Genes: CRv4_Au5.s10.g117.t1

19. Isocitrate dehydrogenase (NADP+), reversible, EC 1.1.1.42
   Isocitrate + NADP+ <-> 2-Oxoglutarate + CO2 + NADPH  (chloroplast)

20. succinate dehydrogenase (ubiquinone)
   Ubiquinone + Succinate <-> Fumarate + Ubiquinol  (mitochondria)
   Genes: CRv4_Au5.s14.g5444.t1 and CRv4_Au5.s6.g12681.t1

21. succinate dehydrogenase Complex II
   FAD + Succinate -> FADH2 + Fumarate  (mitochondria)
   Genes: CRv4_Au5.s1.g1377.t1

22. phosphoenolpyruvate carboxykinase, mitochondria, EC 4.1.1.49
   ATP + Oxaloacetate -> ADP + CO2 + Phosphoenolpyruvate  (mitochondria)
   Genes: CRv4_Au5.s2.g9626.t1 or CRv4_Au5.s2.g9626.t1

23. malate dehydrogenase (NADP)
   L-Malate + NADP+ -> H+ + NADPH + Oxaloacetate  (flagellum)
   Genes: CRv4_Au5.s9.g15688.t1

24. malate dehydrogenase, flagellar, EC 1.1.1.299, 1.1.1.37
   H+ + NADH + Oxaloacetate <-> L-Malate + NAD+  (flagellum)
   Genes: CRv4_Au5.s12.g2758.t1

Subsystem: TCA cycle